De Novo Triacylglycerol Biosynthesis TG(16:1(9Z)/22:6(4Z,7Z,10Z,13Z,16Z,19Z)/22:5(7Z,10Z,13Z,16Z,19Z)) (SMP0154696, PW156365)

Organism: Bos taurus
Category: Metabolite Pathway / Metabolic
Propagated by homology from SMP0021663

Description
A triglyceride (TG, triacylglycerol, TAG, or triacylglyceride) is an ester derived from glycerol and three fatty acids. Triglycerides are the main constituents of body fat in humans and other animals, as well as vegetable fat. They are also present in the blood to enable the bidirectional transference of adipose fat and blood glucose from the liver, and are a major component of human skin oils. (Wikipedia) De novo biosynthesis of triglycerides is also known as the phosphatidic acid pathway, and it is mainly associated with the liver and adipose tissue. All membrane-localized enzymes are coloured dark green in the image. First, dihydroxyacetone phosphate (or glycerone phosphate) from glycolysis is used by the cytosolic enzyme glycerol-3-phosphate dehydrogenase [NAD(+)] to synthesize sn-glycerol 3-phosphate. Second, the mitochondrial outer membrane enzyme glycerol-3-phosphate acyltransferase esterifies an acyl-group to the sn-1 position of sn-glycerol 3-phosphate to form 1-acyl-sn-glycerol 3-phosphate (lysophosphatidic acid or LPA). The next three steps are localized to the endoplasmic reticulum membrane. The enzyme 1-acyl-sn-glycerol-3-phosphate acyltransferase converts LPA into phosphatidic acid (1,2-diacyl-sn-glycerol 3-phosphate) by esterifying an acyl-group to the sn-2 position of the glycerol backbone. Next, magnesium-dependent phosphatidate phosphatase catalyzes the conversion of phosphatidic acid into diacylglycerol. Last, the enzyme diacylglycerol O-acyltransferase synthesizes triacylglycerol from diacylglycerol and a fatty acyl-CoA.

Reactions among these elements
1. Dihydroxyacetone phosphate + NADH => Glycerol 3-phosphate + NAD; catalysed by Glycerol-3-phosphate dehydrogenase [NAD(+)], cytoplasmic (GPD1)
2. Palmitoleyl-CoA + Glycerol 3-phosphate => Coenzyme A + LysoPA(16:1(9Z)/0:0); catalysed by Glycerol-3-phosphate acyltransferase (GNPAT), glycerol-3-phosphate acyltransferase
3. LysoPA(16:1(9Z)/0:0) + Docosahexaenoyl-CoA => Coenzyme A + PA(16:1(9Z)/22:6(4Z,7Z,10Z,13Z,16Z,19Z)); catalysed by 1-Acyl-sn-glycerol-3-phosphate acyltransferase (AGPAT1)
4. PA(16:1(9Z)/22:6(4Z,7Z,10Z,13Z,16Z,19Z)) + Water => DG(16:1(9Z)/22:6(4Z,7Z,10Z,13Z,16Z,19Z)/0:0) + Phosphate; catalysed by Phosphatidate phosphatase
5. DG(16:1(9Z)/22:6(4Z,7Z,10Z,13Z,16Z,19Z)/0:0) + Clupanodonoyl-CoA => TG(16:1(9Z)/22:6(4Z,7Z,10Z,13Z,16Z,19Z)/22:5(7Z,10Z,13Z,16Z,19Z)) + Coenzyme A; catalysed by Diacylglycerol O-acyltransferase

Proteins
Glycerol-3-phosphate dehydrogenase [NAD(+)], cytoplasmic (GPD1, Q5EA88)

Metabolites
Clupanodonoyl-CoA; Coenzyme A; DG(16:1(9Z)/22:6(4Z,7Z,10Z,13Z,16Z,19Z)/0:0); Dihydroxyacetone phosphate; Docosahexaenoyl-CoA; Glycerol 3-phosphate; Hydrogen Ion; LysoPA(16:1(9Z)/0:0); NAD; NADH; PA(16:1(9Z)/22:6(4Z,7Z,10Z,13Z,16Z,19Z)); Palmitoleyl-CoA; Phosphate; TG(16:1(9Z)/22:6(4Z,7Z,10Z,13Z,16Z,19Z)/22:5(7Z,10Z,13Z,16Z,19Z)); Water

References
PMID 16305752, PMID 16276094, PMID 11860120, PMID 19393038, PMID 11827942, PMID 12077321